A KEGG organism pathway
Organism: Rhodopseudomonas sp. P1 (Prokaryotes > Bacteria > Alphaproteobacteria > Rhodopseudomonas)
Projected from a reference pathway through KEGG orthologs, so not all of it need apply to this organism.
Only part of this genome's gene assignments is listed here.

Reactions
L-Methionine => S-Adenosyl-L-methionine. Orthophosphate + Diphosphate + S-Adenosyl-L-methionine <=> ATP + L-Methionine + H2O (R00177, EC 2.5.1.6). Catalysed by S-adenosylmethionine synthetase: metK (LRC39_20505).

Name of this pathway: Biosynthesis of various plant secondary metabolites - Rhodopseudomonas sp. P1
KEGG pathway rhoe00999
Class: Metabolism > Biosynthesis of other secondary metabolites
